Path2Models BMID000000140478: Vitamin B6 metabolism
Organism: Coxiella burnetii (strain RSA 331 / Henzerling II)
14 reactions and 11 genes.
The model assigns no subsystems; reactions are grouped by the KEGG pathway of their KEGG reaction, so a group may be only a fragment of its pathway. Arrows are two-way because the pipeline did not curate directions.

1. Pyridoxamine-5'-phosphate:oxygen oxidoreductase (deaminating) (MNXR4532_i), EC 1.4.3.5
   H2O + pyridoxamine 5'-phosphate(1-) + dioxygen <-> NH4(+) + pyridoxal 5'-phosphate + hydrogen peroxide  (intracellular)
   Genes: COXBURSA331_A1016 or MetaCyc_GI0X_1022_MONOMER

2. Pyridoxamine:oxygen oxidoreductase (deaminating) (MNXR14875_i), EC 1.4.3.5
   H2O + dioxygen + pyridoxaminium(1+) <-> NH4(+) + hydrogen peroxide + pyridoxal  (intracellular)
   Genes: COXBURSA331_A1016

3. Pyridoxine:oxygen oxidoreductase (deaminating) (MNXR4540_i), EC 1.1.3.12, 1.4.3.5
   dioxygen + pyridoxine <-> hydrogen peroxide + pyridoxal  (intracellular)
   Genes: COXBURSA331_A1016

4. Pyridoxine:NADP+ 4-oxidoreductase (MNXR6914_i), EC 1.1.1.65
   H(+) + pyridoxal + NADPH <-> pyridoxine + NADP(+)  (intracellular)
   Genes: COXBURSA331_A1016

5. ATP:pyridoxine 5'-phosphotransferase (MNXR4539_i), EC 2.7.1.-, 2.7.1.35
   H(+) + pyridoxine 5'-phosphate(2-) + ADP <-> ATP + pyridoxine  (intracellular)

6. ATP:pyridoxal 5'-phosphotransferase (MNXR4538_i), EC 2.7.1.35
   H(+) + pyridoxal 5'-phosphate + ADP <-> ATP + pyridoxal  (intracellular)

7. Pyridoxine 5-phosphate:oxygen oxidoreductase (MNXR4138_i), EC 1.4.3.5
   dioxygen + pyridoxine 5'-phosphate(2-) <-> pyridoxal 5'-phosphate + hydrogen peroxide  (intracellular)
   Genes: COXBURSA331_A1016 or MetaCyc_GI0X_1022_MONOMER

8. pyridoxine 5'-phosphate synthase (MNXR8716_i), EC 2.6.99.2
   H(+) + 2 H2O + pyridoxine 5'-phosphate(2-) + phosphate <-> 3-ammonio-2-oxopropyl phosphate(1-) + 1-deoxy-D-xylulose 5-phosphate(2-)  (intracellular)
   Genes: COXBURSA331_A1678 or MetaCyc_GI0X_1683_MONOMER

9. R07406 (MNXR60406_i), EC 1.1.1.262
   2 H(+) + (2S)-2-amino-3-oxo-4-(phosphonatooxy)butanoate <-> 3-ammonio-2-oxopropyl phosphate(1-) + CO(2)  (intracellular)

10. ATP:pyridoxal 5'-phosphotransferase (MNXR4534_i), EC 2.7.1.35
   H(+) + pyridoxamine 5'-phosphate(1-) + ADP <-> ATP + pyridoxaminium(1+)  (intracellular)

11. NAD-dependent threonine 4-phosphate dehydrogenase (MNXR56517_i), EC 1.1.1.262
   2 H(+) + NADH(2-) + (2S)-2-amino-3-oxo-4-(phosphonatooxy)butanoate <-> 4-(phosphonooxy)-L-threonine + NAD(+)  (intracellular)
   Genes: COXBURSA331_A0104 or MetaCyc_GI0X_103_MONOMER

12. 4-phospho-D-erythronate:NAD+ 2-oxidoreductase (MNXR4160_i), EC 1.1.1.290
   H(+) + NADH(2-) + (R)-3-hydroxy-2-oxo-4-(phosphonatoooxy)butanoate <-> 4-O-phosphonato-D-erythronate(3-) + NAD(+)  (intracellular)
   Genes: COXBURSA331_A2011 or MetaCyc_GI0X_2016_MONOMER

13. D-erythrose 4-phosphate:NAD+ oxidoreductase (MNXR1822_i), EC 1.2.1.72
   H2O + D-erythrose 4-phosphate(2-) + NAD(+) <-> 2 H(+) + NADH(2-) + 4-O-phosphonato-D-erythronate(3-)  (intracellular)
   Genes: MetaCyc_GI0X_1985_MONOMER

14. O-Phospho-4-hydroxy-L-threonine:2-oxoglutarate aminotransferase (MNXR32039_i), EC 2.6.1.52
   2-oxoglutarate + 4-(phosphonooxy)-L-threonine <-> (R)-3-hydroxy-2-oxo-4-(phosphonatoooxy)butanoate + L-glutamate  (intracellular)
   Genes: COXBURSA331_A0639 or MetaCyc_GI0X_644_MONOMER

Genes: COXBURSA331_A1016, MetaCyc_GI0X_1022_MONOMER, COXBURSA331_A0104, MetaCyc_GI0X_103_MONOMER, COXBURSA331_A0639, MetaCyc_GI0X_644_MONOMER, COXBURSA331_A2011, MetaCyc_GI0X_2016_MONOMER, COXBURSA331_A1678, MetaCyc_GI0X_1683_MONOMER, MetaCyc_GI0X_1985_MONOMER